# beta-Alanine metabolism - Cupriavidus sp. ISTL7
KEGG pathway cupr00410
Organism: Cupriavidus sp. ISTL7 (Prokaryotes > Bacteria > Betaproteobacteria > Cupriavidus)
The steps and any description are KEGG's general ones. This genome's genes are matched to them by orthology.
Only part of this genome's gene assignments is listed here.
Class: Metabolism > Metabolism of other amino acids

Reactions:
  3-Oxopropanoate <=> beta-Alanine. L-Alanine + 3-Oxopropanoate <=> Pyruvate + beta-Alanine (R00907, EC 2.6.1.18). Catalysed by beta-alanine--pyruvate transaminase: IC580_01175.
  beta-Alanine <=> 3-Oxopropanoate. beta-Alanine + 2-Oxoglutarate <=> 3-Oxopropanoate + L-Glutamate (R00908, EC 2.6.1.19). Catalysed by 4-aminobutyrate aminotransferase: gabT (IC580_16675).
  L-Aspartate => beta-Alanine. L-Aspartate <=> beta-Alanine + CO2 (R00489, EC 4.1.1.11). Catalysed by aspartate 1-decarboxylase: IC580_12120.
  5,6-Dihydrouracil <=> 3-Ureidopropionate. 5,6-Dihydrouracil + H2O <=> 3-Ureidopropionate (R02269, EC 3.5.2.2). Catalysed by dihydropyrimidinase: hydA (IC580_15570).
  3-Aminopropanal => beta-Alanine. 3-Aminopropanal + NAD+ + H2O <=> beta-Alanine + NADH + H+ (R00904, EC 1.2.1.3). Catalysed by aldehyde dehydrogenase (NAD+): IC580_06440, IC580_10430.
  4-Aminobutyraldehyde => 4-Aminobutanoate. 4-Aminobutyraldehyde + NAD+ + H2O <=> 4-Aminobutanoate + NADH + H+ (R02549, EC 1.2.1.3). Catalysed by aldehyde dehydrogenase (NAD+): IC580_06440, IC580_10430.
